Valine, leucine, and isoleucine metabolism in Campylobacter jejuni RM1221
Subsystem of AGORA2 Campylobacter jejuni RM1221, a genome-scale metabolic model of Campylobacter jejuni RM1221, version 2.01. It holds 23 reactions and 15 genes.

1. dihydroxy-acid dehydratase (2,3-dihydroxy-3-methylbutanoate) (DHAD1), EC 4.2.1.9
   (R)-2,3-Dihydroxy-3-methylbutanoate -> 3-methyl-2-oxobutanoate + H2O  (cytosol)
   Genes: 195099.5.12.peg

2. 3-methyl-2-oxobutanoate synthase (3MOBS), EC 2.3.3.13, 4.1.3.12
   3-Carboxy-3-hydroxy-4-methylpentanoate + CoA + H+ <-> 3-methyl-2-oxobutanoate + Acetyl-CoA + H2O  (cytosol)
   Genes: 195099.5.1906.peg

3. Valine Transaminase (VALTA), EC 2.6.1.42, 2.6.1.6
   2-Oxoglutarate + L-valine <-> 3-methyl-2-oxobutanoate + L-glutamate  (cytosol)
   Genes: 195099.5.318_18.peg

4. Isoleucine Transaminase (ILETA), EC 2.6.1.42
   2-Oxoglutarate + L-isoleucine <-> 3-methyl-2-oxopentanoate + L-glutamate  (cytosol)
   Genes: 195099.5.318_18.peg

5. 2-oxoisovalerate dehydrogenase (acylating; 3-methyl-2-oxopentanoate) (OIVD3), EC 1.2.1.25
   3-methyl-2-oxopentanoate + CoA + NAD+ -> 2-methylbutanoyl-CoA(4-) + CO2 + NADH  (cytosol)

6. Leucine Transaminase (LEUTA), EC 2.6.1.42, 2.6.1.6, 2.6.1.67
   2-Oxoglutarate + L-leucine <-> 4-methyl-2-oxopentanoate + L-glutamate  (cytosol)
   Genes: 195099.5.318_18.peg

7. 2-oxoisovalerate dehydrogenase (acylating; 4-methyl-2-oxopentaoate) (OIVD1r), EC 1.2.1.25
   4-methyl-2-oxopentanoate + CoA + NAD+ <-> CO2 + Isovaleryl-CoA + NADH  (cytosol)

8. (2R,3S)-3-methylmalate:NAD+ oxidoreductase (IPMD2)
   D-erythro-3-Methylmalate + NAD+ -> 2-Oxobutanoate + CO2 + NADH  (cytosol)
   Genes: 195099.5.1905.peg

9. (S)-2-Aceto-2-hydroxybutanoate pyruvate-lyase (carboxylating) (ACHBPL), EC 2.2.1.6
   2-Oxobutanoate + Hydroxy ethyl Thiamin diphosphate <-> (S)-2-Aceto-2-hydroxybutanoate + Thiamine diphosphate  (cytosol)
   Genes: 195099.5.676_6.peg or 195099.5.677_7.peg

10. (S)-2-Aceto-2-hydroxybutanoate isomerase (2AHBUTI), EC 1.1.1.86, 5.4.99.3
   (S)-2-Aceto-2-hydroxybutanoate <-> (R)-3-Hydroxy-3-methyl-2-oxopentanoate  (cytosol)
   Genes: (WP_002852218.1 or CJE_RS03665) or (CJE_RS03665 or WP_002852218.1)

11. (R)-2,3-Dihydroxy-3-methylpentanoate:NADP+ oxidoreductase (23DHMPO), EC 1.1.1.86
   (R)-2,3-Dihydroxy-3-methylpentanoate + NADP+ <-> (R)-3-Hydroxy-3-methyl-2-oxopentanoate + H+ + NADPH  (cytosol)
   Genes: (WP_002852218.1 or CJE_RS03665) or (WP_002852218.1 or CJE_RS03665)

12. ketol-acid reductoisomerase (2-Acetolactate) (KARA2), EC 1.1.1.86
   (S)-2-Aceto-2-hydroxybutanoate + H+ + NADPH <-> (R)-2,3-Dihydroxy-3-methylpentanoate + NADP+  (cytosol)
   Genes: 195099.5.734.peg

13. Dihydroxy-acid dehydratase (2,3-dihydroxy-3-methylpentanoate) (DHAD2), EC 4.2.1.9
   (R)-2,3-Dihydroxy-3-methylpentanoate -> 3-methyl-2-oxopentanoate + H2O  (cytosol)
   Genes: 195099.5.12.peg

14. pyruvatethiamin diphosphate acetaldehydetransferase (ACLS_a), EC 2.2.1.6
   H+ + Pyruvate + Thiamine diphosphate -> CO2 + Hydroxy ethyl Thiamin diphosphate  (cytosol)
   Genes: ((CJE_RS03385 or WP_002852211.1) and CJE_RS03380) or WP_002887659.1

15. 2-Acetolactate pyruvate-lyase (carboxylating) (ACLS_b), EC 2.2.1.6
   (S)-2-Acetolactate + Thiamine diphosphate <-> Hydroxy ethyl Thiamin diphosphate + Pyruvate  (cytosol)
   Genes: 195099.5.676_6.peg or 195099.5.677_7.peg

16. acetolactate synthase (ACLS), EC 2.2.1.6
   H+ + 2 Pyruvate -> (S)-2-Acetolactate + CO2  (cytosol)
   Genes: WP_002887659.1

17. (S)-2-Acetolactate isomerase (ALACI), EC 5.4.99.3, 1.1.1.86
   (S)-2-Acetolactate <-> 2-Oxo-3-hydroxyisovalerate  (cytosol)
   Genes: 195099.5.734.peg

18. ketol-acid reductoisomerase (2,3-dihydroxy-3-methylbutanoate) (KARA3), EC 1.1.1.86
   (R)-2,3-Dihydroxy-3-methylbutanoate + NADP+ <-> 2-Oxo-3-hydroxyisovalerate + H+ + NADPH  (cytosol)
   Genes: 195099.5.734.peg

19. ketol-acid reductoisomerase (2,3-dihydroxy-3-methylbutanoate) (KARA1), EC 1.1.1.86
   (R)-2,3-Dihydroxy-3-methylbutanoate + NADP+ <-> (S)-2-Acetolactate + H+ + NADPH  (cytosol)
   Genes: 195099.5.734.peg

20. 3-isopropylmalate dehydrogenase (EC 1.1.1.85) (IPMDr)
   3-Carboxy-2-hydroxy-4-methylpentanoate + NAD+ <-> 3-Carboxy-4-methyl-2-oxopentanoate + H+ + NADH  (cytosol)
   Genes: 195099.5.1905.peg

21. 2-Oxo-4-methyl-3-carboxypentanoate decarboxylation (OMCDC), EC 1.1.1.85
   3-Carboxy-4-methyl-2-oxopentanoate + H+ -> 4-methyl-2-oxopentanoate + CO2  (cytosol)

22. 3-isopropylmalate dehydratase (IPPMIa), EC 4.2.1.33
   3-Carboxy-2-hydroxy-4-methylpentanoate <-> 2-Isopropylmaleate + H2O  (cytosol)
   Genes: 195099.5.1903_16.peg or 195099.5.1904_15.peg

23. 2-isopropylmalate hydratase (IPPMIb), EC 4.2.1.33
   2-Isopropylmaleate + H2O <-> 3-Carboxy-3-hydroxy-4-methylpentanoate  (cytosol)
   Genes: 195099.5.1903_16.peg or 195099.5.1904_15.peg